Tyrosine metabolism in Streptomyces flaveus
Subsystem of 66370.0 (lanl/friendlyNets), a genome-scale metabolic model of Streptomyces flaveus. It holds 9 reactions and 27 genes.
The model file names no subsystems; reactions are grouped by the subsystem or pathway that their identifiers have in BiGG, VMH, KEGG or MetaCyc, so a group may be only a fragment of its pathway.

1. rxn01203 (rxn01203_c0), EC 4.1.2.-
   2,4-Dihydroxyhept-2-enedioate -> Pyruvate + 4-Oxobutanoate  (cytosol)
   Genes: GGK85238.1 or GGK92290.1

2. Homogentisate:oxygen 1,2-oxidoreductase (decyclizing) (rxn01825_c0), EC 1.13.11.5
   Homogentisate + O2 -> 4-Maleylacetoacetate + H+  (cytosol)
   Genes: GGL08951.1

3. 5-carboxymethyl-2-hydroxymuconic-semialdehyde:NAD+ oxidoreductase (rxn03055_c0), EC 1.1.1.312, 1.2.1.45, 1.2.1.60
   5-Carboxymethyl-2-hydroxymuconic semialdehyde + H2O + NAD -> NADH + 2 H+ + 5-Carboxymethyl-2-hydroxymuconate  (cytosol)
   Genes: GGL01688.1

4. 5-Carboxymethyl-2-hydroxymuconate delta2,delta4-2-oxo,delta3-isomerase (rxn03040_c0), EC 5.3.3.10
   5-Carboxymethyl-2-hydroxymuconate <-> 5-Carboxy-2-oxohept-3-enedioate  (cytosol)
   Genes: GGK47971.1 or GGK49947.1 or GGL04469.1 or GGK84963.1 or GGL14303.1

5. 4-fumarylacetoacetate fumarylhydrolase (rxn00993_c0), EC 3.7.1.2
   Acetoacetate + H+ + Fumarate <-> Fumarylacetoacetate + H2O  (cytosol)
   Genes: GGK76933.1 or GGL13632.1 or GGL01379.1 or GGK60386.1 or GGK54973.1 or GGK84853.1 or GGK54987.1 or GGK80532.1 or GGK85170.1 or GGL09992.1 or GGK76921.1 or GGK60393.1 or GGK44304.1

6. L-tyrosine carboxy-lyase (tyramine-forming) (rxn00529_c0), EC 4.1.1.25, 4.1.1.28
   H+ + L-Tyrosine -> CO2 + Tyramine  (cytosol)
   Genes: GGL14494.1 or GGK81596.1

7. Tyramine:oxygen oxidoreductase(deaminating)(flavin-containing) (rxn01715_c0), EC 1.4.3.21, 1.4.3.4, 1.4.3.6
   Tyramine + H2O + O2 -> 4-Hydroxyphenylacetaldehyde + NH3 + H2O2  (cytosol)
   Genes: GGL08255.1 or GGK93349.1

8. rxn02883 (rxn02883_c0), EC 4.2.1.-
   2,4-Dihydroxyhept-2-enedioate -> 2-Oxohept-3-enedioate + H2O  (cytosol)
   Genes: GGK85240.1

9. 3,4-Dihydroxy-L-phenylalanine carboxy-lyase (rxn01499_c0), EC 4.1.1.25, 4.1.1.28
   L-Dopa + H+ -> Dopamine + CO2  (cytosol)
   Genes: GGL14494.1 or GGK81596.1